One subsystem of Pseudomonas_SEED_model (gregmedlock/psy_recon), a genome-scale metabolic model of an organism or community that the file does not name: 4 reactions.
The model file names no subsystems; reactions are grouped by the subsystem or pathway that their identifiers have in BiGG, VMH, KEGG or MetaCyc, so a group may be only a fragment of its pathway.

- H2O + Biocytin ⇌ L-Lysine + BIOT in the cytosol_0. N6-D-Biotinyl-L-lysine amidohydrolase (EC 3.5.1.12), no gene assigned.
- L-Alanine + H+ + Pimeloyl-CoA → CoA + CO2 + 8-Amino-7-oxononanoate in the cytosol_0. 6 Carboxyhexanoyl CoA L alanine C carboxyhexanoyltransferase decarboxylating (EC 2.3.1.47), no gene assigned.
- S-Adenosyl-L-methionine + 8-Amino-7-oxononanoate ⇌ 7-8-Diaminononanoate + S-Adenosyl-4-methylthio-2-oxobutanoate in the cytosol_0. S-Adenosyl-L-methionine:8-amino-7-oxononanoate aminotransferase (EC 2.6.1.62), no gene assigned.
- ATP + CO2 + 7-8-Diaminononanoate → ADP + Phosphate + 3 H+ + Dethiobiotin in the cytosol_0. 7,8-Diaminononanoate:carbon-dioxide cyclo-ligase (EC 6.3.3.3), no gene assigned.

Subsystem: Biotin metabolism